(96) Exchange Reaction- Amino acids in an organism or community that the file does not name
Subsystem of Model Exported from COBRA Toolbox (Porthmeus/MeMoMe), a genome-scale metabolic model of an organism or community that the file does not name. It holds 20 reactions.

Boundary reactions, extracellular space, leaves the system: L-Arginine; L-Histidine; L-Threonine; Glycine; L-Methionine; L-Alanine; L-Glutamate; L-Aspartate; L-Lysine; L-Serine; L-Proline; L-Cysteine; L-Glutamine; L-Leucine; L-Tyrosine; L-Asparagine; L-Isoleucine; L-Phenylalanine; L-Tryptophan; L-Valine.